A KEGG organism pathway
Organism: Prochlorococcus marinus AS9601 (Prokaryotes > Bacteria > Cyanobacteriota > Prochlorococcus)
Genes are placed on KEGG's reference pathway by orthology. The organism may not use every step.

## Reaction sequence 1 (genes listed for only part of it)
Step 1: D-Glucose 1-phosphate => UDP-glucose. Reaction R00289. No gene is listed for this step.
Step 2: UDP-glucose => Amylose. Reaction R00292. No gene is listed for this step.
Step 3: From the substrate of step 1: D-Glucose 1-phosphate => ADP-glucose. ATP + D-Glucose 1-phosphate <=> Diphosphate + ADP-glucose (R00948, EC 2.7.7.27). Catalysed by glucose-1-phosphate adenylyltransferase: glgC (A9601_08311).
Step 4: ADP-glucose => Amylose. ADP-glucose + Amylose <=> ADP + Amylose (R02421, EC 2.4.1.21). Catalysed by starch synthase: glgA (A9601_06651).
Step 5: Amylose <=> Starch (R02110, EC 2.4.1.18). Catalysed by 1,4-alpha-glucan branching enzyme: glgB (A9601_06401); 1,4-alpha-glucan branching enzyme: A9601_11701.

## Reaction sequence 2
Step 1: Starch => D-Glucose 1-phosphate. Starch + Orthophosphate <=> Amylose + D-Glucose 1-phosphate (R02111, EC 2.4.1.1). Catalysed by glycogen phosphorylase: glgP (A9601_18101); 4-alpha-glucanotransferase: malQ (A9601_11871).
Step 2: D-Glucose 1-phosphate <=> D-Glucose 6-phosphate (R08639, EC 5.4.2.2). Catalysed by phosphoglucomutase: pgm (A9601_00891).

## Further reactions
* Starch => Maltodextrin. Starch + n H2O <=> (n+1) Maltodextrin (R11261, EC 3.2.1.68). Catalysed by isoamylase: glgX (A9601_15221).
* D-Glucose 1-phosphate => CDP-glucose. CTP + D-Glucose 1-phosphate <=> Diphosphate + CDP-glucose (R00956, EC 2.7.7.33). Catalysed by glucose-1-phosphate cytidylyltransferase: A9601_14071.
* D-Glucose => D-Glucose 6-phosphate. ATP + D-Glucose <=> ADP + D-Glucose 6-phosphate (R00299, EC 2.7.1.2). Catalysed by glucokinase: glk (A9601_06521).
* D-Glucose 6-phosphate <=> D-Fructose 6-phosphate (R00771, EC 5.3.1.9). Catalysed by glucose-6-phosphate isomerase: pgi (A9601_09711).
* Maltose => D-Glucose + Amylose. Amylose + n D-Glucose <=> n Maltose (R05196, EC 2.4.1.25). Catalysed by 4-alpha-glucanotransferase: malQ.
* UDP-glucose => Sucrose 6'-phosphate. UDP-glucose + D-Fructose 6-phosphate <=> UDP + Sucrose 6'-phosphate (R00766, EC 2.4.1.14). Catalysed by sucrose-phosphate synthase: A9601_19201.
* D-Fructose => D-Fructose 6-phosphate. ATP + D-Fructose <=> ADP + D-Fructose 6-phosphate (R00760, EC 2.7.1.4). Catalysed by fructokinase: A9601_18371.
* Sucrose <=> D-Fructose + D-Glucose 1-phosphate. Sucrose + Orthophosphate <=> D-Fructose + D-Glucose 1-phosphate (R00803, EC 2.4.1.7). Catalysed by sucrose phosphorylase: A9601_08971.

The pathway described above: Starch and sucrose metabolism - Prochlorococcus marinus AS9601
KEGG pathway pmb00500
Class: Metabolism > Carbohydrate metabolism

## Modules complete in this genome
* Glycogen biosynthesis, glucose-1P => glycogen/starch (M00854)
